One subsystem of comModel (ruirnunes/MicrobialCommunity), a genome-scale metabolic model of an organism or community that the file does not name: 8 reactions.
The model file names no subsystems; reactions are grouped by the subsystem or pathway that their identifiers have in BiGG, VMH, KEGG or MetaCyc, so a group may be only a fragment of its pathway.

1. (1S,2R)-Naphthalene 1,2-oxide <=> 1-Naphthol
   (1S,2R)-Naphthalene 1,2-oxide ⇌ 1-Naphthol  (cytoplasmic)

2. (1R,2S)-Naphthalene 1,2-oxide <=> 1-Naphthol
   (1R,2S)-Naphthalene 1,2-oxide ⇌ 1-Naphthol  (cytoplasmic)

3. (1S,2R)-Naphthalene 1,2-oxide <=> 2-Naphthol
   (1S,2R)-Naphthalene 1,2-oxide ⇌ 2-Naphthol  (cytoplasmic)

4. (1R,2S)-Naphthalene 1,2-oxide <=> 2-Naphthol
   (1R,2S)-Naphthalene 1,2-oxide ⇌ 2-Naphthol  (cytoplasmic)

5. (1S,2R)-Naphthalene 1,2-oxide <=> 1-Naphthol
   (1S,2R)-Naphthalene 1,2-oxide ⇌ 1-Naphthol  (cytoplasmic)

6. (1R,2S)-Naphthalene 1,2-oxide <=> 1-Naphthol
   (1R,2S)-Naphthalene 1,2-oxide ⇌ 1-Naphthol  (cytoplasmic)

7. (1S,2R)-Naphthalene 1,2-oxide <=> 2-Naphthol
   (1S,2R)-Naphthalene 1,2-oxide ⇌ 2-Naphthol  (cytoplasmic)

8. (1R,2S)-Naphthalene 1,2-oxide <=> 2-Naphthol
   (1R,2S)-Naphthalene 1,2-oxide ⇌ 2-Naphthol  (cytoplasmic)

Subsystem: Metabolism of xenobiotics by cytochrome P450